Valine, leucine and isoleucine biosynthesis in an organism or community that the file does not name
Subsystem of S43_minglc_871_04-11-2021 (andreas-wagner-uzh/community-assembly-2022), a genome-scale metabolic model of an organism or community that the file does not name. It holds 4 reactions.
The model file names no subsystems; reactions are grouped by the subsystem or pathway that their identifiers have in BiGG, VMH, KEGG or MetaCyc, so a group may be only a fragment of its pathway.

1. rxn05109
   H2O + Pyruvate + Acetyl-CoA → CoA + D-Citramalate  (cytosol)

2. (R)-2,3-Dihydroxy-3-methylpentanoate:NADP+ oxidoreductase
   NADP + 23dhmp ⇌ NADPH + H+ + (R)-3-Hydroxy-3-methyl-2-oxopentanoate  (cytosol)

3. (S)-2-Aceto-2-hydroxybutanoate:NADP+ oxidoreductase (isomerizing)
   2ahbut ⇌ (R)-3-Hydroxy-3-methyl-2-oxopentanoate  (cytosol)

4. L-Isoleucine:NAD+ oxidoreductase(deaminating)
   NADH + NH3 + H+ + 3mop → H2O + NAD + L-Isoleucine  (cytosol)